# Polyketide sugar unit biosynthesis - Neisseria meningitidis M01-240149 (serogroup B)
KEGG pathway nmm00523
Organism: Neisseria meningitidis M01-240149 (serogroup B) (Prokaryotes > Bacteria > Betaproteobacteria > Neisseria)
Genes are placed on KEGG's reference pathway by orthology. The organism may not use every step.
Class: Metabolism > Metabolism of terpenoids and polyketides

dTDP-L-Rha biosynthesis, Glc-1P => dTDP-L-Rha (module M00793, complete in this genome)
(1) D-Glucose 1-phosphate => dTDP-glucose. dTTP + D-Glucose 1-phosphate <=> Diphosphate + dTDP-glucose (R02328, EC 2.7.7.24). Catalysed by glucose-1-phosphate thymidylyltransferase: rfbA (NMBM01240149_0079), rfbA2 (NMBM01240149_0061).
(2) dTDP-glucose => dTDP-4-oxo-6-deoxy-D-glucose. dTDP-glucose <=> dTDP-4-oxo-6-deoxy-D-glucose + H2O (R06513, EC 4.2.1.46). Catalysed by dTDP-glucose 4,6-dehydratase: rfbB (NMBM01240149_0078), rfbB2 (NMBM01240149_0062).
(3) dTDP-4-oxo-6-deoxy-D-glucose <=> dTDP-4-dehydro-beta-L-rhamnose (R06514, EC 5.1.3.13). Catalysed by dTDP-4-dehydrorhamnose 3,5-epimerase: rfbC (NMBM01240149_0080), rfbC1 (NMBM01240149_0060).
(4) dTDP-4-dehydro-beta-L-rhamnose => dTDP-L-rhamnose. dTDP-L-rhamnose + NADP+ <=> dTDP-4-dehydro-beta-L-rhamnose + NADPH + H+ (R02777, EC 1.1.1.133). Catalysed by dTDP-4-dehydrorhamnose reductase: rfbD (NMBM01240149_1332).

Compounds on the reference map, across all species
D-Glucose 1-phosphate; dTDP-4-dehydro-beta-L-rhamnose; dTDP-glucose; dTDP-6-deoxy-beta-L-talose; dTDP-L-rhamnose; dTDP-4-amino-4,6-dideoxy-D-glucose; dTDP-D-glucuronate; dTDP-3,4-dioxo-2,6-dideoxy-D-glucose; dTDP-D-fucose; dTDP-4-dimethylamino-4,6-dideoxy-5-C-methyl-D-allose; dTDP-4-oxo-5-C-methyl-L-rhamnose; dTDP-4-amino-4,6-dideoxy-5-C-methyl-D-allose; dTDP-4-oxo-6-deoxy-D-glucose; dTDP-3-oxo-6-deoxy-D-glucose; dTDP-3-oxo-4,6-dideoxy-D-glucose; dTDP-3-amino-3,4,6-trideoxy-D-glucose; dTDP-D-desosamine; dTDP-6-deoxy-D-allose; dTDP-3-methyl-4-oxo-2,6-dideoxy-L-allose; dTDP-L-mycarose; Maltol; dTDP-L-megosamine; dTDP-L-olivose; dTDP-L-oleandrose; dTDP-4-oxo-2,6-dideoxy-D-glucose; dTDP-3-amino-3,6-dideoxy-D-glucose; dTDP-4-oxo-6-deoxy-D-allose; dTDP-4-oxo-2,6-dideoxy-L-mannose; dTDP-4-oxo-2,6-dideoxy-D-allose; dTDP-D-mycaminose; dTDP-3-amino-2,3,6-trideoxy-4-keto-D-glucose; dTDP-5-dimethyl-L-lyxose; dTDP-3-oxo-2,6-dideoxy-D-glucose; dTDP-2,6-dideoxy-D-kanosamine; dTDP-D-angolosamine; dTDP-4-oxo-2,3,6-trideoxy-D-glucose; dTDP-4-amino-2,3,4,6-tetradeoxy-D-glucose; dTDP-D-forosamine; dTDP-3-methyl-4-oxo-2,6-dideoxy-D-glucose; dTDP-3-amino-3,6-dideoxy-alpha-D-galactopyranose; dTDP-3-dimethylamino-3,6-dideoxy-alpha-D-galactopyranose; dTDP-3-dehydro-6-deoxy-alpha-D-galactopyranose; dTDP-3-acetamido-3,6-dideoxy-alpha-D-galactopyranose; dTDP-alpha-D-fucofuranose; dTDP-3-O-methyl-4-oxo-2,6-dideoxy-L-mannose; dTDP-3-N,N-dimethylamino-2,3,6-trideoxy-4-keto-D-glucose; dTDP-3-N,N-dimethylamino-4-oxo-2,3,6-trideoxy-L-allose; dTDP-4-hydroxyamino-4,6-dideoxy-alpha-D-glucose; dTDP-4-deoxy-4-thio-alpha-D-digitoxose; dTDP-3-O-methyl-beta-L-rhamnose; dTDP-4-oxo-alpha-D-xylose; dTDP-4-oxo-2-deoxy-alpha-D-pentos-2-ene; dTDP-4-oxo-2-deoxy-beta-L-xylose; dTDP-4-amino-2,4-dideoxy-beta-L-xylose; dTDP-4-methylamino-2,4-dideoxy-beta-L-xylose; dTDP-4-ethylamino-3-O-methyl-2,4-dideoxy-L-threo-pentopyranose; dTDP-3-methyl-4-oxo-alpha-D-ribopyranose; dTDP-madurosamine

Modules complete in this genome
* dTDP-L-Rha biosynthesis, Glc-1P => dTDP-L-Rha (M00793)

Related pathways
* Novobiocin biosynthesis; Amino sugar and nucleotide sugar metabolism; Streptomycin biosynthesis
